KBase model GCF_000243135.2: Ubiquinone and other terpenoid-quinone biosynthesis
Organism: Desulfitobacterium dichloroeliminans LMG P-21439
11 reactions and 5 genes.
The model file names no subsystems; reactions are grouped by the subsystem or pathway that their identifiers have in BiGG, VMH, KEGG or MetaCyc, so a group may be only a fragment of its pathway.

1. L-Tyrosine:2-oxoglutarate aminotransferase (rxn00527_c0), EC 2.6.1.1, 2.6.1.5, 2.6.1.57
   2-Oxoglutarate + L-Tyrosine <=> L-Glutamate + p-hydroxyphenylpyruvate  (cytosol)
   Genes: (DESDI_RS07575 and DESDI_RS07675 and DESDI_RS09835 and DESDI_RS10460) or (DESDI_RS07575 and DESDI_RS10460) or DESDI_RS05985

2. all-trans-octaprenyl-diphosphate:4-hydroxybenzoate 3-octaprenyltransferase (rxn03893_c0), EC 2.5.1.-, 2.5.1.39
   4-Hydroxybenzoate + Farnesylfarnesylgeraniol => PPi + H+ + 3-Octaprenyl-4-hydroxybenzoate  (cytosol)

3. 3-octaprenyl-4-hydroxybenzoate carboxy-lyase (rxn03393_c0), EC 4.1.1.-
   H+ + 3-Octaprenyl-4-hydroxybenzoate => CO2 + 2-Octaprenylphenol  (cytosol)

4. (1R,6R)-6-hydroxy-2-succinylcyclohexa-2,4-diene-1-carboxylate hydrolyase (2-succinylbenzoate-forming) (rxn02832_c0), EC 4.2.1.113
   SHCHC => H2O + Succinylbenzoate  (cytosol)

5. O-Succinylbenzoate:CoA ligase (AMP-forming) (rxn02831_c0), EC 6.2.1.26
   ATP + CoA + Succinylbenzoate => PPi + AMP + H+ + Succinylbenzoyl-CoA  (cytosol)

6. O-Succinylbenzoyl-CoA 1,4-dihydroxy-2-naphthoate-lyase (rxn02898_c0), EC 4.1.3.36
   Succinylbenzoyl-CoA => CoA + 1-4-Dihydroxy-2-naphthoate  (cytosol)

7. S-adenosyl-L-methionine:3-(all-trans-octaprenyl)benzene-1,2-diol 2-O-methyltransferase (rxn03395_c0), EC 2.1.1.222
   S-Adenosyl-L-methionine + 2-Octaprenyl-6-hydroxyphenol => S-Adenosyl-homocysteine + H+ + 2-Octaprenyl-6-methoxyphenol  (cytosol)

8. rxn03397_c0, EC 2.1.1.201
   S-Adenosyl-L-methionine + 2-Octaprenyl-6-methoxy-1,4-benzoquinone => S-Adenosyl-homocysteine + H+ + 2-Octaprenyl-3-methyl-6-methoxy-1,4-benzoquinone  (cytosol)

9. 2-Octaprenyl-3-methyl-6-methoxy-1,4-benzoquinone ,NADPH2:oxygen oxidoreductase (rxn04139_c0), EC 1.14.13.-
   NADPH + O2 + H+ + 2-Octaprenyl-3-methyl-6-methoxy-1,4-benzoquinone => H2O + NADP + 2-Octaprenyl-3-methyl-5-hydroxy-6-methoxy-1,4-benzoquinone  (cytosol)

10. 3-demethylubiquinone-9 3-o-methyltransferase (rxn11946_c0), EC 2.1.1.64
   S-Adenosyl-L-methionine + 2-Octaprenyl-3-methyl-5-hydroxy-6-methoxy-1,4-benzoquinone => S-Adenosyl-homocysteine + H+ + Ubiquinone-8  (cytosol)

11. Chorismate hydroxymutase (rxn01258_c0), EC 5.4.4.2, 5.4.99.6
   Chorismate => Isochorismate  (cytosol)

Genes: DESDI_RS07575, DESDI_RS07675, DESDI_RS09835, DESDI_RS10460, DESDI_RS05985